1017.4 (emmamglass/ProbioticsAndWomensHealth): Glycerolipid metabolism
Organism: Capnocytophaga gingivalis
4 reactions and 5 genes.
The model file names no subsystems; reactions are grouped by the subsystem or pathway that their identifiers have in BiGG, VMH, KEGG or MetaCyc, so a group may be only a fragment of its pathway.
The model names genes by KEGG entries, such as fbc:FB2170_11251. These are probably homologs, not this organism's own genes.

reaction | equation | compartment | EC | gene rule | PMID
Phosphatidylglycerol:Membrane-Derived-Oligosaccharide-D-Glucose Glycerophosphotransferase | Diglucosyl-diacylglycerol + Phosphatidylglycerol <=> Glycerophosphoglycoglycerolipid + 1,2-Diacyl-sn-glycerol | cytosol | 2.7.8.20 | fbc:FB2170_11251 or far:ABE41_012795 | -
ATP:1,2-diacylglycerol 3-phosphotransferase | ATP + 1,2-Diacyl-sn-glycerol <=> ADP + H+ + 1,2-diacyl-sn-glycerol 3-phosphate | cytosol | 2.7.1.107 | cgh:CGC50_02620 | -
UDPglucose:1,2-diacylglycerol 3-D-glucosyltransferase | UDP-glucose + 1,2-Diacyl-sn-glycerol <=> Glcbeta1->3acyl2Gro + UDP | cytosol | 2.4.1.157, 2.4.1.336 | tnr:Thena_0183 | -
Monoacylglycerol Acylhydrolase | Glyceride + H2O <=> Carboxylic acid + H+ + Glycerol | cytosol | 3.1.1.23, 3.1.1.79 | lmay:DPV73_17660 | -

Genes: fbc:FB2170_11251, far:ABE41_012795, lmay:DPV73_17660, cgh:CGC50_02620, tnr:Thena_0183